A KEGG organism pathway
Organism: Wolbachia endosymbiont of Drosophila melanogaster (Prokaryotes > Bacteria > Alphaproteobacteria > Wolbachia)
Projected from a reference pathway through KEGG orthologs, so not all of it need apply to this organism.

Genes:
  WD_0095: D-alanine--D-alanine ligase [K01921; EC 6.3.2.4]
  murF (WD_1128): UDP-N-acetylmuramoylalanyl-D-glutamyl-2,6-diaminopimelate--D-alanyl-D-alanyl ligase [K01929; EC 6.3.2.10]
  mraY (WD_1102): phospho-N-acetylmuramoyl-pentapeptide-transferase [K01000; EC 2.7.8.13]
  murG (WD_0323): UDP-N-acetylglucosamine--N-acetylmuramyl-(pentapeptide) pyrophosphoryl-undecaprenol N-acetylglucosamine transferase [K02563; EC 2.4.1.227]

Name of this pathway: Vancomycin resistance - Wolbachia endosymbiont of Drosophila melanogaster
KEGG pathway wol01502
Class: Human Diseases > Drug resistance: antimicrobial
